Model Exported from COBRA Toolbox (ckitti/igem18.edinburghog): Membrane Lipid Metabolism
Organism: Escherichia coli str. K-12 substr. MG1655
41 reactions and 15 genes.

1. Acetyl-CoA acyltransferase (hexadecanoyl-CoA), (r) (ACACT8r)
   3-Oxooctadecanoyl-CoA + CoA <-> Acetyl-CoA + Palmitoyl-CoA (n-C16:0CoA)  (cytoplasm)
   Genes: xylH [b3568] or malS [b3571]

2. Acetyl-CoA C-acetyltransferase (ACACT1r), EC 2.3.1.9
   2 Acetyl-CoA <-> Acetoacetyl-CoA + CoA  (cytoplasm)
   Genes: hyfG [b2487] or xylH [b3568] or malS [b3571]

3. 3-hydroxyacyl-CoA dehydrogenase (acetoacetyl-CoA) (HACD1), EC 1.1.1.35
   Acetoacetyl-CoA + H+ + NADH <-> (S)-3-Hydroxybutanoyl-CoA + NAD+  (cytoplasm)
   Genes: rffH [b3789] or sdhC [b0721]

4. 3-hydroxyacyl-CoA dehydratase (3-hydroxybutanoyl-CoA) (ECOAH1), EC 4.2.1.150, 4.2.1.17, 4.2.1.55
   (S)-3-Hydroxybutanoyl-CoA <-> Crotonoyl-CoA + H2O  (cytoplasm)
   Genes: rffH [b3789] or sdhC [b0721]

5. Acyl-CoA dehydrogenase (butanoyl-CoA) (ACOAD1f), EC 1.3.3.6, 1.3.8.1, 1.3.8.7
   Butanoyl-CoA + FAD <-> Crotonoyl-CoA + FADH2  (cytoplasm)
   Genes: yggF [b2930]

6. Acetyl-CoA C-acyltransferase (butanoyl-CoA) (r) (ACACT2r), EC 2.3.1.16, 2.3.1.9
   Acetyl-CoA + Butanoyl-CoA <-> 3-Oxohexanoyl-CoA + CoA  (cytoplasm)
   Genes: xylH [b3568] or malS [b3571]

7. 3-hydroxyacyl-CoA dehydrogenase (3-oxohexanoyl-CoA) (HACD2), EC 1.1.1.211, 1.1.1.35
   3-Oxohexanoyl-CoA + H+ + NADH <-> (S)-3-Hydroxyhexanoyl-CoA + NAD+  (cytoplasm)
   Genes: rffH [b3789] or sdhC [b0721]

8. 3-hydroxyacyl-CoA dehydratase (3-hydroxyhexanoyl-CoA) (ECOAH2), EC 4.2.1.17, 4.2.1.74
   (S)-3-Hydroxyhexanoyl-CoA <-> H2O + Trans-Hex-2-enoyl-CoA  (cytoplasm)
   Genes: rffH [b3789] or sdhC [b0721]

9. Acyl-CoA dehydrogenase (hexanoyl-CoA) (ACOAD2f), EC 1.3.99.3
   FAD + Hexanoyl-CoA (n-C6:0CoA) <-> FADH2 + Trans-Hex-2-enoyl-CoA  (cytoplasm)
   Genes: yggF [b2930]

10. Acetyl-CoA C-acyltransferase (hexanoyl-CoA) (r) (ACACT3r), EC 2.3.1.9
   Acetyl-CoA + Hexanoyl-CoA (n-C6:0CoA) <-> 3-Oxooctanoyl-CoA + CoA  (cytoplasm)
   Genes: xylH [b3568] or malS [b3571]

11. 3-hydroxyacyl-CoA dehydrogenase (3-oxooctanoyl-CoA) (HACD3), EC 1.1.1.211, 1.1.1.35
   3-Oxooctanoyl-CoA + H+ + NADH <-> (S)-3-Hydroxyoctanoyl-CoA + NAD+  (cytoplasm)
   Genes: rffH [b3789] or sdhC [b0721]

12. 3-hydroxyacyl-CoA dehydratase (3-hydroxyoctanoyl-CoA) (ECOAH3), EC 4.2.1.17, 4.2.1.74
   (S)-3-Hydroxyoctanoyl-CoA <-> H2O + Trans-Oct-2-enoyl-CoA  (cytoplasm)
   Genes: rffH [b3789] or sdhC [b0721]

13. Acyl-CoA dehydrogenase (octanoyl-CoA) (ACOAD3f), EC 1.3.3.6, 1.3.8.7, 1.3.8.8
   FAD + Octanoyl-CoA (n-C8:0CoA) <-> FADH2 + Trans-Oct-2-enoyl-CoA  (cytoplasm)
   Genes: yggF [b2930]

14. Acetyl-CoA C-acyltransferase (octanoyl-CoA) (r) (ACACT4r), EC 2.3.1.16, 2.3.1.9
   Acetyl-CoA + Octanoyl-CoA (n-C8:0CoA) <-> 3-Oxodecanoyl-CoA + CoA  (cytoplasm)
   Genes: xylH [b3568] or malS [b3571]

15. 3-hydroxyacyl-CoA dehydrogenase (3-oxodecanoyl-CoA) (HACD4), EC 1.1.1.211, 1.1.1.35
   3-Oxodecanoyl-CoA + H+ + NADH <-> (S)-3-Hydroxydecanoyl-CoA + NAD+  (cytoplasm)
   Genes: rffH [b3789] or sdhC [b0721]

16. 3-hydroxyacyl-CoA dehydratase (3-hydroxydecanoyl-CoA) (ECOAH4), EC 4.2.1.17, 4.2.1.74
   (S)-3-Hydroxydecanoyl-CoA <-> Trans-Dec-2-enoyl-CoA + H2O  (cytoplasm)
   Genes: rffH [b3789] or sdhC [b0721]

17. Acyl-CoA dehydrogenase (decanoyl-CoA) (ACOAD4f), EC 1.3.99.3
   Decanoyl-CoA (n-C10:0CoA) + FAD <-> Trans-Dec-2-enoyl-CoA + FADH2  (cytoplasm)
   Genes: yggF [b2930]

18. Acetyl-CoA C-acyltransferase (decanoyl-CoA) (r) (ACACT5r), EC 2.3.1.9
   Acetyl-CoA + Decanoyl-CoA (n-C10:0CoA) <-> 3-Oxododecanoyl-CoA + CoA  (cytoplasm)
   Genes: xylH [b3568] or malS [b3571]

19. 3-hydroxyacyl-CoA dehydrogenase (3-oxododecanoyl-CoA) (HACD5), EC 1.1.1.211, 1.1.1.35
   3-Oxododecanoyl-CoA + H+ + NADH <-> (S)-3-Hydroxydodecanoyl-CoA + NAD+  (cytoplasm)
   Genes: rffH [b3789] or sdhC [b0721]

20. 3-hydroxyacyl-CoA dehydratase (3-hydroxydodecanoyl-CoA) (ECOAH5), EC 4.2.1.17, 4.2.1.74
   (S)-3-Hydroxydodecanoyl-CoA <-> Trans-Dodec-2-enoyl-CoA + H2O  (cytoplasm)
   Genes: rffH [b3789] or sdhC [b0721]

21. Acyl-CoA dehydrogenase (dodecanoyl-CoA) (ACOAD5f), EC 1.3.3.6, 1.3.8.7, 1.3.8.8
   Dodecanoyl-CoA (n-C12:0CoA) + FAD <-> Trans-Dodec-2-enoyl-CoA + FADH2  (cytoplasm)
   Genes: yggF [b2930]

22. Acetyl-CoA C-acyltransferase (dodecanoyl-CoA) (r) (ACACT6r), EC 2.3.1.16, 2.3.1.9
   Acetyl-CoA + Dodecanoyl-CoA (n-C12:0CoA) <-> 3-Oxotetradecanoyl-CoA + CoA  (cytoplasm)
   Genes: xylH [b3568] or malS [b3571]

23. 3-hydroxyacyl-CoA dehydrogenase (3-oxotetradecanoyl-CoA) (HACD6), EC 1.1.1.211, 1.1.1.35
   3-Oxotetradecanoyl-CoA + H+ + NADH <-> (S)-3-Hydroxytetradecanoyl-CoA + NAD+  (cytoplasm)
   Genes: rffH [b3789] or sdhC [b0721]

24. 3-hydroxyacyl-CoA dehydratase (3-hydroxytetradecanoyl-CoA) (ECOAH6), EC 4.2.1.17, 4.2.1.74
   (S)-3-Hydroxytetradecanoyl-CoA <-> H2O + Trans-Tetradec-2-enoyl-CoA  (cytoplasm)
   Genes: rffH [b3789] or sdhC [b0721]

25. Acyl-CoA dehydrogenase (tetradecanoyl-CoA) (ACOAD6f), EC 1.3.3.6, 1.3.8.7, 1.3.8.8
   FAD + Tetradecanoyl-CoA (n-C14:0CoA) <-> FADH2 + Trans-Tetradec-2-enoyl-CoA  (cytoplasm)
   Genes: yggF [b2930]

26. 3-cis-2-trans-enoyl-CoA isomerase (CTECOAI6), EC 5.3.3.8
   Tetradecenoyl-CoA (n-C14:1CoA) <-> Trans-Tetradec-2-enoyl-CoA  (cytoplasm)
   Genes: rffH [b3789]

27. Acetyl-CoA C-acyltransferase (tetradecanoyl-CoA) (r) (ACACT7r), EC 2.3.1.155, 2.3.1.16, 2.3.1.9
   Acetyl-CoA + Tetradecanoyl-CoA (n-C14:0CoA) <-> 3-Oxohexadecanoyl-CoA + CoA  (cytoplasm)
   Genes: xylH [b3568] or malS [b3571]

28. 3-hydroxyacyl-CoA dehydrogenase (3-oxohexadecanoyl-CoA) (HACD7), EC 1.1.1.211, 1.1.1.35
   3-Oxohexadecanoyl-CoA + H+ + NADH <-> (S)-3-Hydroxyhexadecanoyl-CoA + NAD+  (cytoplasm)
   Genes: rffH [b3789] or sdhC [b0721]

29. 3-hydroxyacyl-CoA dehydratase (3-hydroxyhexadecanoyl-CoA) (ECOAH7), EC 4.2.1.17, 4.2.1.74
   (S)-3-Hydroxyhexadecanoyl-CoA <-> H2O + Trans-Hexadec-2-enoyl-CoA  (cytoplasm)
   Genes: rffH [b3789] or sdhC [b0721]

30. Acyl-CoA dehydrogenase (hexadecanoyl-CoA) (ACOAD7f), EC 1.3.3.6, 1.3.8.7, 1.3.8.8
   FAD + Palmitoyl-CoA (n-C16:0CoA) <-> FADH2 + Trans-Hexadec-2-enoyl-CoA  (cytoplasm)
   Genes: yggF [b2930]

31. 3-cis-2-trans-enoyl-CoA isomerase (CTECOAI7), EC 5.3.3.8
   Hexadecenoyl-CoA (n-C16:1CoA) <-> Trans-Hexadec-2-enoyl-CoA  (cytoplasm)
   Genes: rffH [b3789]

32. Acetyl-CoA carboxylase (ACCOAC), EC 6.4.1.2
   Acetyl-CoA + ATP + Bicarbonate -> ADP + H+ + Malonyl CoA + Phosphate  (cytoplasm)
   Genes: bioA [b0774] and cysM [b2421] and eutD [b2458] and glyQ [b3560]

33. Malonyl-CoA-ACP transacylase (MCOATA), EC 2.3.1.-, 2.3.1.0, 2.3.1.39
   Acyl carrier protein + Malonyl CoA <-> CoA + Malonyl-[acyl-carrier protein]  (cytoplasm)
   Genes: xylA [b3565] and glcF [b4467]

34. Beta-ketoacyl-ACP synthase (KAS14), EC 2.3.1.-, 2.3.1.179, 2.3.1.180
   Acetyl-ACP + H+ + Malonyl-[acyl-carrier protein] -> Acyl carrier protein + Acetoacetyl-ACP + CO2  (cytoplasm)
   Genes: yiaM [b3577] or ubiD [b3843]

35. Acetyl-CoA ACP transacylase (ACOATA), EC 2.3.1.-, 2.3.1.179, 2.3.1.180
   Acyl carrier protein + Acetyl-CoA <-> Acetyl-ACP + CoA  (cytoplasm)
   Genes: xylA [b3565] and accD [b2316]

36. Beta-ketoacyl-ACP synthase (2) (KAS15), EC 2.3.1.180
   Acetyl-CoA + H+ + Malonyl-[acyl-carrier protein] -> Acetoacetyl-ACP + CO2 + CoA  (cytoplasm)
   Genes: accD [b2316]

37. Malonyl-ACP decarboxylase (MACPD), EC 2.3.1, 4.1.1.87
   H+ + Malonyl-[acyl-carrier protein] -> Acetyl-ACP + CO2  (cytoplasm)
   Genes: yiaM [b3577]

38. Acyl-CoA dehydrogenase (octadecanoyl-CoA) (ACOAD8f)
   FAD + Stearoyl-CoA (n-C18:0CoA) <-> FADH2 + Trans-Octadec-2-enoyl-CoA  (cytoplasm)
   Genes: yggF [b2930]

39. 3-cis-2-trans-enoyl-CoA isomerase (CTECOAI8), EC 5.3.3.8
   Octadecenoyl-CoA (n-C18:1CoA) <-> Trans-Octadec-2-enoyl-CoA  (cytoplasm)
   Genes: rffH [b3789]

40. 3-hydroxyacyl-CoA dehydratase (3-hydroxyoctadecanoyl-CoA) (ECOAH8), EC 4.2.1.134, 4.2.1.17
   (S)-3-Hydroxyoctadecanoyl-CoA <-> H2O + Trans-Octadec-2-enoyl-CoA  (cytoplasm)
   Genes: rffH [b3789] or sdhC [b0721]

41. 3-hydroxyacyl-CoA dehydrogenase (3-oxooctadecanoyl-CoA), peroxisomal (HACD8), EC 1.1.1.35
   3-Oxooctadecanoyl-CoA + H+ + NADH <-> (S)-3-Hydroxyoctadecanoyl-CoA + NAD+  (cytoplasm)
   Genes: rffH [b3789] or sdhC [b0721]

Genes: hyfG, xylH, malS, bioA, cysM, eutD, glyQ, yggF, xylA, accD, rffH, sdhC, yiaM, ubiD, glcF